One subsystem of ThominisUnknown (maureencarey/paradigm), a genome-scale metabolic model of an organism or community that the file does not name: 19 reactions and 22 genes.
The model file names no subsystems; reactions are grouped by the subsystem or pathway that their identifiers have in BiGG, VMH, KEGG or MetaCyc, so a group may be only a fragment of its pathway.

1. Alanyl-tRNA synthetase, EC 6.1.1.7
   L-Alanine + ATP + TRNA(Ala) -> L-Alanyl-tRNA(Ala) + AMP + Diphosphate  (cytosol)
   Genes: THOM_0576-t26_1-p1
   MetaNetX MNXR95701

2. Arginyl-tRNA synthetase, EC 6.1.1.19
   L-Arginine + ATP + TRNA(Arg) -> AMP + L-Arginyl-tRNA(Arg) + Diphosphate  (cytosol)
   Genes: THOM_1294-t26_1-p1 or THOM_1295-t26_1-p1
   KEGG R03646; MetaNetX MNXR95950

3. Aspartyl-tRNA synthetase, EC 6.1.1.23, 6.1.1.12
   L-Aspartate + ATP + TRNA(Asp) -> AMP + L-Aspartyl-tRNA(Asp) + Diphosphate  (cytosol)
   Genes: THOM_2804-t26_1-p1
   KEGG R05577; MetaNetX MNXR96101

4. Lysyl-tRNA synthetase, EC 6.1.1.6
   ATP + L-Lysine + TRNA(Lys) -> AMP + L-Lysine-tRNA (Lys) + Diphosphate  (cytosol)
   Genes: THOM_2804-t26_1-p1 or THOM_3114-t26_1-p1
   KEGG R03658; MetaNetX MNXR101264

5. Valyl-tRNA synthetase, EC 6.1.1.9
   ATP + TRNA(Val) + L-Valine -> AMP + Diphosphate + L-Valyl-tRNA(Val)  (cytosol)
   Genes: THOM_0010-t26_1-p1
   KEGG R03665; MetaNetX MNXR105186

6. Phenylalanyl-tRNA synthetase, EC 6.1.1.20
   ATP + L-Phenylalanine + TRNA(Phe) -> AMP + L-Phenylalanyl-tRNA(Phe) + Diphosphate  (cytosol)
   Genes: (THOM_1210-t26_1-p1 and THOM_2532-t26_1-p1) or (THOM_1211-t26_1-p1 and THOM_2532-t26_1-p1) or THOM_1210-t26_1-p1 or THOM_2532-t26_1-p1
   KEGG R03660; MetaNetX MNXR102634

7. Cysteinyl-tRNA synthetase, EC 6.1.1.15, 6.1.1.16
   ATP + L-Cysteine + TRNA(Cys) -> AMP + L-Cysteinyl-tRNA(Cys) + Diphosphate  (cytosol)
   Genes: THOM_3030-t26_1-p1
   KEGG R03650; MetaNetX MNXR97018

8. Leucyl-tRNA synthetase, EC 6.1.1.4
   ATP + L-Leucine + TRNA(Leu) -> AMP + L-Leucyl-tRNA(Leu) + Diphosphate  (cytosol)
   Genes: THOM_3090-t26_1-p1
   KEGG R03657; MetaNetX MNXR101053

9. Methionyl-tRNA synthetase, EC 6.1.1.10
   ATP + L-Methionine + TRNA(Met) -> AMP + L-Methionyl-tRNA (Met) + Diphosphate  (cytosol)
   Genes: THOM_2615-t26_1-p1
   KEGG R03659; MetaNetX MNXR101488

10. Threonyl-tRNA synthetase, EC 6.1.1.3
   ATP + L-Threonine + TRNA(Thr) -> AMP + Diphosphate + L-Threonyl-tRNA(Thr)  (cytosol)
   Genes: THOM_1133-t26_1-p1
   KEGG R03663; MetaNetX MNXR104848

11. Tryptophanyl-tRNA synthetase, EC 6.1.1.2
   ATP + TRNA(Trp) + L-Tryptophan -> AMP + Diphosphate + L-Tryptophanyl-tRNA(Trp)  (cytosol)
   Genes: THOM_0640-t26_1-p1
   KEGG R03664; MetaNetX MNXR104948

12. Asparaginyl-tRNA synthetase, EC 6.1.1.22
   L-Asparagine + ATP + TRNA Asn C10H17O10PR2 -> AMP + L-Asparaginyl-tRNA(Asn) + Diphosphate  (cytosol)
   Genes: THOM_1201-t26_1-p1
   KEGG R03648; MetaNetX MNXR96064

13. Glutaminyl-tRNA synthetase, EC 6.1.1.18
   ATP + L-Glutamine + TRNA(Gln) -> AMP + L-Glutaminyl-tRNA(Gln) + Diphosphate  (cytosol)
   Genes: THOM_1707-t26_1-p1 or THOM_3134-t26_1-p1
   KEGG R03652; MetaNetX MNXR100257

14. Glycyl-tRNA synthetase, EC 6.1.1.14
   ATP + Glycine + TRNA(Gly) -> AMP + Glycyl-tRNA(Gly) + Diphosphate  (cytosol)
   Genes: THOM_2702-t26_1-p1
   KEGG R03654; MetaNetX MNXR100365

15. Isoleucyl-tRNA synthetase, EC 6.1.1.5
   ATP + L-Isoleucine + TRNA(Ile) -> AMP + L-Isoleucyl-tRNA(Ile) + Diphosphate  (cytosol)
   Genes: THOM_0920-t26_1-p1
   KEGG R03656; MetaNetX MNXR100820

16. Prolyl-tRNA synthetase, EC 6.1.1.15
   ATP + L-Proline + TRNA(Pro) -> AMP + Diphosphate + L-Prolyl-tRNA(Pro)  (cytosol)
   Genes: THOM_2040-t26_1-p1
   KEGG R03661; MetaNetX MNXR103208

17. Seryl-tRNA synthetase, EC 6.1.1.11
   ATP + L-Serine + TRNA(Ser) -> AMP + Diphosphate + L-Seryl-tRNA(Ser)  (cytosol)
   Genes: THOM_1040-t26_1-p1
   KEGG R03662; MetaNetX MNXR104350

18. Tyrosyl-tRNA synthetase, EC 6.1.1.1
   ATP + TRNA(Tyr) + L-Tyrosine -> AMP + Diphosphate + L-Tyrosyl-tRNA(Tyr)  (cytosol)
   Genes: THOM_2584-t26_1-p1
   KEGG R02918; MetaNetX MNXR105001

19. Seryl-tRNA synthetase (selenocystein), EC 6.1.1.11
   ATP + L-Serine + TRNA(SeCys) -> AMP + Diphosphate + L-Seryl-tRNA(Sec)  (cytosol)
   MetaNetX MNXR104309

Genes: THOM_0576-t26_1-p1, THOM_1294-t26_1-p1, THOM_1295-t26_1-p1, THOM_2804-t26_1-p1, THOM_3114-t26_1-p1, THOM_0010-t26_1-p1, THOM_1210-t26_1-p1, THOM_2532-t26_1-p1, THOM_1211-t26_1-p1, THOM_3030-t26_1-p1, THOM_3090-t26_1-p1, THOM_2615-t26_1-p1, THOM_1133-t26_1-p1, THOM_0640-t26_1-p1, THOM_1201-t26_1-p1, THOM_1707-t26_1-p1, THOM_3134-t26_1-p1, THOM_2702-t26_1-p1, THOM_0920-t26_1-p1, THOM_2040-t26_1-p1, THOM_1040-t26_1-p1, THOM_2584-t26_1-p1

Subsystem: tRNA charging